One subsystem of KBase model GCF_000463505.1, a genome-scale metabolic model of Streptococcus anginosus C238: 3 reactions and 4 genes.
The model file names no subsystems; reactions are grouped by the subsystem or pathway that their identifiers have in BiGG, VMH, KEGG or MetaCyc, so a group may be only a fragment of its pathway.

1. propanoyl-CoA:formate C-propanoyltransferase, EC 2.3.1.-, 2.3.1.54
   CoA + 2-Oxobutyrate ⇌ Formate + Propionyl-CoA  (cytosol)
   Genes: SANR_RS07380 and SANR_RS01015

2. propanoyl-CoA:phosphate propanoyltransferase, EC 2.3.1.-, 2.3.1.222, 2.3.1.8
   Phosphate + Propionyl-CoA ⇌ CoA + Propionyl phosphate  (cytosol)
   Genes: SANR_RS04415

3. ATP:propanoate phosphotransferase, EC 2.7.2.1, 2.7.2.15
   ATP + Propionate ⇌ ADP + Propionyl phosphate  (cytosol)
   Genes: SANR_RS01205

Subsystem: Propanoate metabolism